119602.564 (emmamglass/Bacterial_Pathogens_GENRE_Database): Limonene and pinene degradation
Organism: Streptococcus dysgalactiae subsp. equisimilis
8 reactions and 4 genes.
The model file names no subsystems; reactions are grouped by the subsystem or pathway that their identifiers have in BiGG, VMH, KEGG or MetaCyc, so a group may be only a fragment of its pathway.
The model names genes by KEGG entries, such as lmoi:VV02_16325. These are probably homologs, not this organism's own genes.

1. 4-isopropenyl-7-methyloxepan-2-one lactonohydrolase (rxn14136_c), EC 3.1.1.83
   (4S,7R)-4-Isopropenyl-7-methyl-2-oxo-oxepanone + H2O -> (3S)-6-Hydroxy-3-isopropenyl-heptanoate + H+  (cytosol)
   Genes: lmoi:VV02_16325 or lmoi:VV02_08280 or sequ:Q426_07040

2. Monoterpene Epsilon-Lactone Hydrolase (rxn04259_c), EC 3.1.1.83
   (3S,6S)-6-Isopropenyl-3-methyl-2-oxo-oxepanone -> (5S)-6-Hydroxy-5-isopropenyl-2-methylhexanoate  (cytosol)
   Genes: lmoi:VV02_16325 or lmoi:VV02_08280 or sequ:Q426_07040

3. Monoterpene Epsilon-Lactone Hydrolase (rxn04256_c), EC 3.1.1.83
   (4R,7R)-4-Isopropenyl-7-methyl-2-oxo-oxepanone -> (3R)-6-Hydroxy-3-isopropenyl-heptanoate  (cytosol)
   Genes: lmoi:VV02_16325 or lmoi:VV02_08280 or sequ:Q426_07040

4. Isopropenylmethyloxepan-2-One Lactonohydrolase (rxn04257_c), EC 3.1.1.83
   (3S,6R)-6-Isopropenyl-3-methyl-2-oxo-oxepanone -> (5R)-6-Hydroxy-5-isopropenyl-2-methylhexanoate  (cytosol)
   Genes: lmoi:VV02_16325 or lmoi:VV02_08280 or sequ:Q426_07040

5. limonene,NADPH:oxygen oxidoreductase (rxn16230_c), EC 1.14.13.107
   (+)-Limonene + NADPH + O2 + H+ -> Limonene oxide + H2O + NADP  (cytosol)
   Genes: sacg:FDZ84_00685

6. (S)-limonene,NADH:oxygen oxidoreductase (rxn16222_c), EC 1.14.13.107
   Limonene + NADH + O2 + H+ -> (4S)-Limonene-1,2-epoxide + H2O + NAD  (cytosol)
   Genes: sacg:FDZ84_00685

7. Limonene 1,2-Monooxygenase (rxn04264_c), EC 1.14.13.107
   NADH + O2 + H+ + (+)-Limonene -> H2O + NAD + Limonene oxide  (cytosol)
   Genes: sacg:FDZ84_00685

8. (S)-limonene,NADPH:oxygen oxidoreductase (rxn16226_c), EC 1.14.13.107
   NADPH + O2 + H+ + Limonene -> H2O + NADP + (4S)-Limonene-1,2-epoxide  (cytosol)
   Genes: sacg:FDZ84_00685

Genes: lmoi:VV02_16325, lmoi:VV02_08280, sequ:Q426_07040, sacg:FDZ84_00685